# Metabolic pathways - Natranaerofaba carboxydovora (part 3 of 5)
KEGG pathway ncd01100
Organism: Natranaerofaba carboxydovora (Prokaryotes > Bacteria > Clostridia > Natranaerofaba)
Genes are placed on KEGG's reference pathway by orthology. The organism may not use every step.

Histidine biosynthesis, PRPP => histidine (module M00026, partly present)
Step 7: 3-(Imidazol-4-yl)-2-oxopropyl phosphate <=> L-Histidinol phosphate. L-Histidinol phosphate + 2-Oxoglutarate <=> 3-(Imidazol-4-yl)-2-oxopropyl phosphate + L-Glutamate (R03243, EC 2.6.1.9). Catalysed by histidinol-phosphate aminotransferase: hisC_1 (ACONDI_00774), hisC_2 (ACONDI_02444).
Step 8: L-Histidinol phosphate <=> L-Histidinol. L-Histidinol phosphate + H2O <=> L-Histidinol + Orthophosphate (R03013, EC 3.1.3.15). Catalysed by histidinol-phosphatase (PHP family): hisK_1 (ACONDI_00787), hisK_2 (ACONDI_02194).
Step 9: L-Histidinol <=> L-Histidinal. Reaction R03012. No gene is listed for this step.
Step 10: L-Histidinal <=> L-Histidine. Reaction R01163. No gene is listed for this step.

Deoxyribonucleotide biosynthesis, ADP/GDP/CDP/UDP => dATP/dGTP/dCTP/dUTP (module M00053, partly present)
Step 1: ADP <=> dADP. dADP + Thioredoxin disulfide + H2O <=> Thioredoxin + ADP (R02017, EC 1.17.4.1). Catalysed by ribonucleoside-diphosphate reductase alpha chain: nrdZ (ACONDI_02978).
Step 2: dADP <=> dATP. ATP + dADP <=> ADP + dATP (R01137, EC 2.7.4.6). Catalysed by nucleoside-diphosphate kinase: ndk.
Step 3: New starting compound: GDP <=> dGDP. dGDP + Thioredoxin disulfide + H2O <=> GDP + Thioredoxin (R02019, EC 1.17.4.1). Catalysed by ribonucleoside-diphosphate reductase alpha chain: nrdZ.
Step 4: dGDP <=> dGTP. ATP + dGDP <=> ADP + dGTP (R01857, EC 2.7.4.6). Catalysed by nucleoside-diphosphate kinase: ndk.
Step 5: New starting compound: CDP <=> dCDP. dCDP + Thioredoxin disulfide + H2O <=> Thioredoxin + CDP (R02024, EC 1.17.4.1). Catalysed by ribonucleoside-diphosphate reductase alpha chain: nrdZ.
Step 6: dCDP <=> dCTP. ATP + dCDP <=> ADP + dCTP (R02326, EC 2.7.4.6). Catalysed by nucleoside-diphosphate kinase: ndk.
Step 7: New starting compound: UDP <=> dUDP. dUDP + Thioredoxin disulfide + H2O <=> Thioredoxin + UDP (R02018, EC 1.17.4.1). Catalysed by ribonucleoside-diphosphate reductase alpha chain: nrdZ.
Step 8: dUDP <=> dUTP. ATP + dUDP <=> ADP + dUTP (R02331, EC 2.7.4.6). Catalysed by nucleoside-diphosphate kinase: ndk.

Methionine biosynthesis, aspartate => homoserine => methionine (module M00017, partly present)
Step 1: L-Aspartate <=> 4-Phospho-L-aspartate. Reaction R00480 (lysC_1, lysC_2, ACONDI_02487), as in step 1 of module M00527.
Step 2: 4-Phospho-L-aspartate <=> L-Aspartate 4-semialdehyde. Reaction R02291 (asd2), as in step 2 of module M00527.
Step 3: L-Aspartate 4-semialdehyde <=> L-Homoserine. Reaction R01773 (hom), as in step 3 of module M00018. Alternatively: Reaction R01775 (hom), as in step 3 of module M00018.
Step 4: L-Homoserine <=> O-Succinyl-L-homoserine. Succinyl-CoA + L-Homoserine <=> CoA + O-Succinyl-L-homoserine (R01777, EC 2.3.1.46). Catalysed by homoserine O-acetyltransferase/O-succinyltransferase: metX (ACONDI_00140).
Step 5: O-Succinyl-L-homoserine <=> L-Cystathionine. O-Succinyl-L-homoserine + L-Cysteine <=> L-Cystathionine + Succinate (R03260, EC 2.5.1.48). Catalysed by cystathionine gamma-synthase: mccB (ACONDI_02070).
Step 6: From the product of step 3: L-Homoserine <=> O-Phospho-L-homoserine. Reaction R01771 (thrB), as in step 4 of module M00018.
Step 7: O-Phospho-L-homoserine <=> L-Cystathionine. Reaction R13363. No gene is listed for this step.
Step 8: L-Cystathionine <=> L-Homocysteine. L-Cystathionine + H2O <=> L-Homocysteine + Ammonia + Pyruvate (R01286, EC 4.4.1.13). Catalysed by cysteine-S-conjugate beta-lyase: metC (ACONDI_02069).
Step 9: L-Homocysteine <=> L-Methionine. Reaction R00946 or R04405. No gene is listed for this step.

Heme biosynthesis, plants and bacteria, glutamate => heme (module M00121, partly present)
Step 1: L-Glutamate <=> L-Glutamyl-tRNA(Glu). tRNA(Glu) + L-Glutamate + ATP <=> L-Glutamyl-tRNA(Glu) + Diphosphate + AMP (R05578, EC 6.1.1.24). Catalysed by nondiscriminating glutamyl-tRNA synthetase: gltX1 (ACONDI_02994).
Step 2: L-Glutamyl-tRNA(Glu) <=> (S)-4-Amino-5-oxopentanoate. L-Glutamyl-tRNA(Glu) + NADPH + H+ <=> (S)-4-Amino-5-oxopentanoate + tRNA(Glu) + NADP+ (R04109, EC 1.2.1.70). Catalysed by glutamyl-tRNA reductase: hemA (ACONDI_00755).
Step 3: (S)-4-Amino-5-oxopentanoate <=> 5-Aminolevulinate. 5-Aminolevulinate <=> (S)-4-Amino-5-oxopentanoate (R02272, EC 5.4.3.8). Catalysed by glutamate-1-semialdehyde 2,1-aminomutase: hemL (ACONDI_00764).
Step 4: 5-Aminolevulinate <=> Porphobilinogen. 2 5-Aminolevulinate <=> Porphobilinogen + 2 H2O (R00036, EC 4.2.1.24). Catalysed by porphobilinogen synthase: hemB_1 (ACONDI_00760), hemB_2 (ACONDI_01872).
Step 5: Porphobilinogen <=> Hydroxymethylbilane. 4 Porphobilinogen + H2O <=> Hydroxymethylbilane + 4 Ammonia (R00084, EC 2.5.1.61). Catalysed by hydroxymethylbilane synthase: hemC (ACONDI_00757).
Step 6: Hydroxymethylbilane <=> Uroporphyrinogen III. Hydroxymethylbilane <=> Uroporphyrinogen III + H2O (R03165, EC 4.2.1.75). Catalysed by uroporphyrinogen III methyltransferase / synthase: nasF.
Step 7: Uroporphyrinogen III <=> Coproporphyrinogen III. Uroporphyrinogen III <=> Coproporphyrinogen III + 4 CO2 (R03197, EC 4.1.1.37). Catalysed by uroporphyrinogen decarboxylase: ACONDI_00311.
Step 8: Coproporphyrinogen III <=> Protoporphyrinogen IX. Reaction R03220 or R06895. No gene is listed for this step.
Step 9: Protoporphyrinogen IX <=> Protoporphyrin. Protoporphyrinogen IX + 3 Quinone <=> Protoporphyrin + 3 Hydroquinone (R09489, EC 1.3.5.3). Catalysed by menaquinone-dependent protoporphyrinogen oxidase: ACONDI_02040.
Step 10: Protoporphyrin <=> Heme. Reaction R00310. No gene is listed for this step.

Reductive citrate cycle (Arnon-Buchanan cycle) (module M00173, partly present)
Step 1: Acetyl-CoA <=> Pyruvate. Reaction R01196 (porA, porB, porD, porC_5, korA_1, korA_2, korA_3, korA_4, korA_5, korB_1, korB_2, korB_3, korB_4, korB_5), as in the alternative to steps 1-3 of module M00307.
Step 2: Pyruvate <=> Phosphoenolpyruvate. ATP + Pyruvate + Orthophosphate <=> AMP + Phosphoenolpyruvate + Diphosphate (R00206, EC 2.7.9.1). Catalysed by pyruvate, orthophosphate dikinase: ppdK (ACONDI_00642).
Step 3: Phosphoenolpyruvate <=> Oxaloacetate. Reaction R00345. No gene is listed for this step.
Step 4: Oxaloacetate <=> (S)-Malate. Reaction R00342. No gene is listed for this step.
Step 5: (S)-Malate <=> Fumarate. Reaction R01082 (ttdA, fumA), as in step 9 of module M00009.
Step 6: Fumarate <=> Succinate. Succinate + NAD+ <=> Fumarate + NADH + H+ (R00402, EC 1.3.1.6). Catalysed by NADH-dependent fumarate reductase subunit A: frdA_3 (ACONDI_03104).
Step 7: Succinate <=> Succinyl-CoA. Reaction R00405 (sucD_1, sucD_2, sucC_1, sucC_2), as in step 7 of module M00009.
Step 8: Succinyl-CoA <=> 2-Oxoglutarate. Reaction R01197 (korA_1, korA_2, korA_3, korA_4, korA_5, korB_1, korB_2, korB_3, korB_4, korB_5, ACONDI_01038, ACONDI_01274, ACONDI_02402, porC_1, porC_2, porC_3, porC_4), as in the alternative to steps 4-5 of module M00009.
Step 9: 2-Oxoglutarate <=> Isocitrate. Reaction R00267. No gene is listed for this step.
Step 10: Isocitrate <=> cis-Aconitate. Reaction R01900 (acnB), as in step 2 of module M00010.
Step 11: cis-Aconitate <=> Citrate. Reaction R01325 (acnB), as in step 2 of module M00010.
Step 12: Citrate <=> (3S)-Citryl-CoA. Reaction R01322. No gene is listed for this step.
Step 13: (3S)-Citryl-CoA <=> Oxaloacetate + Acetyl-CoA. Reaction R00354. No gene is listed for this step.

Cobalamin biosynthesis, aerobic, uroporphyrinogen III => precorrin 2 => cobyrinate a,c-diamide (module M00925, partly present)
Step 1: Uroporphyrinogen III <=> Precorrin 2. Reaction R03194 (nasF), as in step 1 of module M00924.
Step 2: Precorrin 2 <=> Precorrin 3A. S-Adenosyl-L-methionine + Precorrin 2 <=> S-Adenosyl-L-homocysteine + Precorrin 3A + H+ (R03948, EC 2.1.1.130). Catalysed by precorrin-2/cobalt-factor-2 C20-methyltransferase: cbiL.
Step 3: Precorrin 3A <=> Precorrin 3B. Reaction R05217. No gene is listed for this step.
Step 4: Precorrin 3B <=> Precorrin 4. S-Adenosyl-L-methionine + Precorrin 3B <=> S-Adenosyl-L-homocysteine + Precorrin 4 (R05180, EC 2.1.1.131). Catalysed by precorrin-3B C17-methyltransferase / cobalt-factor III methyltransferase: cbiH.
Step 5: Precorrin 4 <=> Precorrin 5. S-Adenosyl-L-methionine + Precorrin 4 <=> S-Adenosyl-L-homocysteine + Precorrin 5 (R05181, EC 2.1.1.133). Catalysed by precorrin-4/cobalt-precorrin-4 C11-methyltransferase: cbiF.
Step 6: Precorrin 5 <=> Precorrin 6X. Reaction R05219. No gene is listed for this step.
Step 7: Precorrin 6X <=> Precorrin 6Y. Precorrin 6Y + NADP+ <=> Precorrin 6X + NADPH + H+ (R05150, EC 1.3.1.54). Catalysed by precorrin-6A/cobalt-precorrin-6A reductase: cbiJ.
Step 8: Precorrin 6Y <=> Precorrin 8X. 2 S-Adenosyl-L-methionine + Precorrin 6Y <=> 2 S-Adenosyl-L-homocysteine + Precorrin 8X + CO2 (R05149, EC 2.1.1.132). Catalysed by precorrin-6B C5,15-methyltransferase / cobalt-precorrin-6B C5,C15-methyltransferase: cbiET.
Step 9: Precorrin 8X <=> Hydrogenobyrinate (R05177, EC 5.4.99.61). Catalysed by precorrin-8X/cobalt-precorrin-8 methylmutase: cbiC.
Step 10: Hydrogenobyrinate <=> Hydrogenobyrinate a,c diamide. Hydrogenobyrinate + 2 L-Glutamine + 2 ATP + 2 H2O <=> Hydrogenobyrinate a,c diamide + 2 Orthophosphate + 2 L-Glutamate + 2 ADP (R05224, EC 6.3.5.9). Catalysed by cobyrinic acid a,c-diamide synthase: cbiA.
Step 11: Hydrogenobyrinate a,c diamide <=> Cob(II)yrinate a,c diamide. Reaction R05227. No gene is listed for this step.

Thiamine biosynthesis, prokaryotes, AIR (+ DXP/tyrosine) => TMP/TPP (module M00127, partly present)
Step 1: Sulfur-carrier protein <=> Adenylyl-[sulfur-carrier protein]. Reaction R07459. No gene is listed for this step.
Step 2: Adenylyl-[sulfur-carrier protein] <=> Thiocarboxy-[sulfur-carrier protein]. [Enzyme]-S-sulfanylcysteine + Adenylyl-[sulfur-carrier protein] + Reduced acceptor <=> AMP + Thiocarboxy-[sulfur-carrier protein] + [Enzyme]-cysteine + Acceptor (R07461, EC 2.8.1.4). Catalysed by tRNA uracil 4-sulfurtransferase: thiI (ACONDI_02685).
Step 3: New starting compound: L-Tyrosine <=> Iminoglycine. L-Tyrosine + S-Adenosyl-L-methionine + Reduced acceptor <=> Iminoglycine + 4-Cresol + 5'-Deoxyadenosine + L-Methionine + Acceptor (R10246, EC 4.1.99.19). Catalysed by 2-iminoacetate synthase: thiH (ACONDI_00730).
Step 4: 1-Deoxy-D-xylulose 5-phosphate + Iminoglycine + Thiocarboxy-[sulfur-carrier protein] <=> 2-[(2R,5Z)-2-Carboxy-4-methylthiazol-5(2H)-ylidene]ethyl phosphate. 1-Deoxy-D-xylulose 5-phosphate + Iminoglycine + Thiocarboxy-[sulfur-carrier protein] <=> 2-[(2R,5Z)-2-Carboxy-4-methylthiazol-5(2H)-ylidene]ethyl phosphate + Sulfur-carrier protein + 2 H2O (R10247, EC 2.8.1.10). Catalysed by thiazole synthase: thiG (ACONDI_00729).
Step 5: 2-[(2R,5Z)-2-Carboxy-4-methylthiazol-5(2H)-ylidene]ethyl phosphate <=> 2-(2-Carboxy-4-methylthiazol-5-yl)ethyl phosphate. Reaction R09977. No gene is listed for this step.
Step 6: New starting compound: Aminoimidazole ribotide <=> 4-Amino-2-methyl-5-(phosphooxymethyl)pyrimidine. Aminoimidazole ribotide + S-Adenosyl-L-methionine <=> 4-Amino-2-methyl-5-(phosphooxymethyl)pyrimidine + 5'-Deoxyadenosine + L-Methionine + Formate + CO (R03472, EC 4.1.99.17). Catalysed by phosphomethylpyrimidine synthase: thiC (ACONDI_02380).
Step 7: 4-Amino-2-methyl-5-(phosphooxymethyl)pyrimidine <=> 4-Amino-5-hydroxymethyl-2-methylpyrimidine diphosphate. ATP + 4-Amino-2-methyl-5-(phosphooxymethyl)pyrimidine <=> ADP + 4-Amino-5-hydroxymethyl-2-methylpyrimidine diphosphate (R04509, EC 2.7.4.7). Catalysed by hydroxymethylpyrimidine/phosphomethylpyrimidine kinase: thiD (ACONDI_02236).
Step 8: 4-Amino-5-hydroxymethyl-2-methylpyrimidine diphosphate + 2-(2-Carboxy-4-methylthiazol-5-yl)ethyl phosphate <=> Thiamin monophosphate. 4-Amino-5-hydroxymethyl-2-methylpyrimidine diphosphate + 2-(2-Carboxy-4-methylthiazol-5-yl)ethyl phosphate <=> Thiamin monophosphate + Diphosphate + CO2 (R10712, EC 2.5.1.3). Catalysed by thiamine-phosphate pyrophosphorylase: thiE (ACONDI_00731).
Step 9: Thiamin monophosphate <=> Thiamin diphosphate. ATP + Thiamin monophosphate <=> ADP + Thiamin diphosphate (R00617, EC 2.7.4.16). Catalysed by thiamine-monophosphate kinase: thiL (ACONDI_02627).

Reductive acetyl-CoA pathway (Wood-Ljungdahl pathway) (module M00377, partly present)
Step 1: CO2 <=> CO. CO + H2O + 2 Oxidized ferredoxin <=> CO2 + 2 Reduced ferredoxin + 2 H+ (R07157, EC 1.2.7.4). Catalysed by anaerobic carbon-monoxide dehydrogenase iron sulfur subunit: cooF (ACONDI_01151), ACONDI_02003; anaerobic carbon-monoxide dehydrogenase catalytic subunit: cooS2 (ACONDI_00123), cooS1 (ACONDI_01147), ACONDI_02970.
Step 2: From the substrate of step 1: CO2 <=> Formate. Reaction R00134 or R12754. No gene is listed for this step.
Step 3: Formate + Tetrahydrofolate <=> 10-Formyltetrahydrofolate. Reaction R00943 (fhs), as in step 4 of module M00140.
Step 4: 10-Formyltetrahydrofolate <=> 5,10-Methenyltetrahydrofolate. Reaction R01655 (folD, ACONDI_02658), as in step 3 of module M00140.
Step 5: 5,10-Methenyltetrahydrofolate <=> 5,10-Methylenetetrahydrofolate. Reaction R01220 (folD), as in step 2 of module M00140.
Step 6: 5,10-Methylenetetrahydrofolate <=> 5-Methyltetrahydrofolate. 5-Methyltetrahydrofolate + NAD+ <=> 5,10-Methylenetetrahydrofolate + NADH + H+ (R07168, EC 1.5.1.54). Catalysed by methylenetetrahydrofolate reductase (NADH): yitJ (ACONDI_02976).
Step 7: CO + 5-Methyltetrahydrofolate => Tetrahydrofolate + Acetyl-CoA. 5-Methyltetrahydrofolate + Co(I) corrinoid protein + H+ <=> Methyl-Co(III) corrinoid protein + Tetrahydrofolate (R02289, EC 2.1.1.258). Catalysed by 5-methyltetrahydrofolate corrinoid/iron sulfur protein methyltransferase: acsE_5 (ACONDI_02974). Then: Acetyl-CoA + Co(I) corrinoid protein + H+ <=> CO + Methyl-Co(III) corrinoid protein + CoA (R08433, EC 2.3.1.169). Catalysed by acetyl-CoA synthase: ACONDI_02971. Alternatively: Tetrahydrofolate + Acetyl-CoA <=> 5-Methyltetrahydrofolate + CoA + CO (R10243, EC 2.1.1.258, 2.3.1.169). Catalysed by acetyl-CoA decarbonylase/synthase, CODH/ACS complex subunit delta: acsD (ACONDI_02973); acetyl-CoA decarbonylase/synthase, CODH/ACS complex subunit gamma: acsC_2 (ACONDI_02972); acetyl-CoA synthase: ACONDI_02971; 5-methyltetrahydrofolate corrinoid/iron sulfur protein methyltransferase: acsE_5.

Shikimate pathway, phosphoenolpyruvate + erythrose-4P => chorismate (module M00022, partly present)
Step 1: Phosphoenolpyruvate + D-Erythrose 4-phosphate <=> 2-Dehydro-3-deoxy-D-arabino-heptonate 7-phosphate. Phosphoenolpyruvate + D-Erythrose 4-phosphate + H2O <=> 2-Dehydro-3-deoxy-D-arabino-heptonate 7-phosphate + Orthophosphate (R01826, EC 2.5.1.54). Catalysed by 3-deoxy-7-phosphoheptulonate synthase: aroF_1 (ACONDI_00463), aroF_2 (ACONDI_00775), aroF_3 (ACONDI_01222).
Step 2: 2-Dehydro-3-deoxy-D-arabino-heptonate 7-phosphate <=> 3-Dehydroquinate. 2-Dehydro-3-deoxy-D-arabino-heptonate 7-phosphate <=> 3-Dehydroquinate + Orthophosphate (R03083, EC 4.2.3.4). Catalysed by 3-dehydroquinate synthase: aroB (ACONDI_00791).
Step 3: 3-Dehydroquinate <=> 3-Dehydroshikimate. 3-Dehydroquinate <=> 3-Dehydroshikimate + H2O (R03084, EC 4.2.1.10). Catalysed by 3-dehydroquinate dehydratase II: yqhS (ACONDI_01537).
Step 4: 3-Dehydroshikimate <=> Shikimate. Reaction R02413. No gene is listed for this step.
Step 5: Shikimate <=> Shikimate 3-phosphate. ATP + Shikimate <=> ADP + Shikimate 3-phosphate (R02412, EC 2.7.1.71). Catalysed by shikimate kinase: aroK (ACONDI_01547).
Step 6: Shikimate 3-phosphate <=> 5-O-(1-Carboxyvinyl)-3-phosphoshikimate. Phosphoenolpyruvate + Shikimate 3-phosphate <=> Orthophosphate + 5-O-(1-Carboxyvinyl)-3-phosphoshikimate (R03460, EC 2.5.1.19). Catalysed by 3-phosphoshikimate 1-carboxyvinyltransferase: aroA1 (ACONDI_00777).
Step 7: 5-O-(1-Carboxyvinyl)-3-phosphoshikimate <=> Chorismate. 5-O-(1-Carboxyvinyl)-3-phosphoshikimate <=> Chorismate + Orthophosphate (R01714, EC 4.2.3.5). Catalysed by chorismate synthase: aroC (ACONDI_00790).

De novo pyrimidine biosynthesis, glutamine (+ PRPP) => UMP (module M00051, partly present)
Step 1: L-Glutamine <=> Carbamoyl phosphate. 2 ATP + L-Glutamine + HCO3- + H2O <=> 2 ADP + Orthophosphate + L-Glutamate + Carbamoyl phosphate (R00575, EC 6.3.5.5). Catalysed by carbamoyl-phosphate synthase large subunit: carB_1 (ACONDI_01394), carB_2 (ACONDI_01443), carB_3 (ACONDI_02161); carbamoyl-phosphate synthase small subunit: carA (ACONDI_01393).
Step 2: Carbamoyl phosphate <=> N-Carbamoyl-L-aspartate. Carbamoyl phosphate + L-Aspartate <=> Orthophosphate + N-Carbamoyl-L-aspartate (R01397, EC 2.1.3.2). Catalysed by aspartate carbamoyltransferase catalytic subunit: pyrB (ACONDI_01445).
Step 3: N-Carbamoyl-L-aspartate <=> (S)-Dihydroorotate. (S)-Dihydroorotate + H2O <=> N-Carbamoyl-L-aspartate (R01993, EC 3.5.2.3). Catalysed by dihydroorotase: pyrC (ACONDI_01444).
Step 4: (S)-Dihydroorotate <=> Orotate. (S)-Dihydroorotate + NAD+ <=> Orotate + H+ + NADH (R01869, EC 1.3.1.14). Catalysed by dihydroorotate dehydrogenase electron transfer subunit: pyrK (ACONDI_01442); dihydroorotate dehydrogenase (NAD+) catalytic subunit: pyrD (ACONDI_01441).
Step 5: Orotate + 5-Phospho-alpha-D-ribose 1-diphosphate <=> Orotidine 5'-phosphate. Orotidine 5'-phosphate + Diphosphate <=> Orotate + 5-Phospho-alpha-D-ribose 1-diphosphate (R01870, EC 2.4.2.10). Catalysed by orotate phosphoribosyltransferase: pyrE (ACONDI_01439).
Step 6: Orotidine 5'-phosphate <=> UMP. Orotidine 5'-phosphate <=> UMP + CO2 (R00965, EC 4.1.1.23). Catalysed by orotidine-5'-phosphate decarboxylase: pyrF (ACONDI_01440).

Pimeloyl-ACP biosynthesis, BioC-BioH pathway, malonyl-ACP => pimeloyl-ACP (module M00572, partly present)
Step 1: Malonyl-[acyl-carrier protein] <=> Malonyl-[acp] methyl ester. Reaction R09543. No gene is listed for this step.
Step 2: Malonyl-[acp] methyl ester <=> 3-Ketoglutaryl-[acp] methyl ester. Malonyl-[acp] methyl ester + Malonyl-[acyl-carrier protein] <=> 3-Ketoglutaryl-[acp] methyl ester + CO2 + Acyl-carrier protein (R10115, EC 2.3.1.179). Catalysed by 3-oxoacyl-[acyl-carrier-protein] synthase II: fabF.
Step 3: 3-Ketoglutaryl-[acp] methyl ester <=> 3-Hydroxyglutaryl-[acp] methyl ester. 3-Ketoglutaryl-[acp] methyl ester + NADPH + H+ <=> 3-Hydroxyglutaryl-[acp] methyl ester + NADP+ (R10116, EC 1.1.1.100). Catalysed by 3-oxoacyl-[acyl-carrier protein] reductase: fabG2, fabG_2, fabG_4.
Step 4: 3-Hydroxyglutaryl-[acp] methyl ester <=> Enoylglutaryl-[acp] methyl ester. 3-Hydroxyglutaryl-[acp] methyl ester <=> Enoylglutaryl-[acp] methyl ester + H2O (R10117, EC 4.2.1.59). Catalysed by 3-hydroxyacyl-[acyl-carrier-protein] dehydratase: fabZ.
Step 5: Enoylglutaryl-[acp] methyl ester <=> Glutaryl-[acp] methyl ester. Reaction R10118. No gene is listed for this step.
Step 6: Glutaryl-[acp] methyl ester <=> 3-Ketopimeloyl-[acp] methyl ester. Glutaryl-[acp] methyl ester + Malonyl-[acyl-carrier protein] <=> 3-Ketopimeloyl-[acp] methyl ester + CO2 + Acyl-carrier protein (R10119, EC 2.3.1.179). Catalysed by 3-oxoacyl-[acyl-carrier-protein] synthase II: fabF.
Step 7: 3-Ketopimeloyl-[acp] methyl ester <=> 3-Hydroxypimeloyl-[acp] methyl ester. 3-Ketopimeloyl-[acp] methyl ester + NADPH + H+ <=> 3-Hydroxypimeloyl-[acp] methyl ester + NADP+ (R10120, EC 1.1.1.100). Catalysed by 3-oxoacyl-[acyl-carrier protein] reductase: fabG2, fabG_2, fabG_4.
Step 8: 3-Hydroxypimeloyl-[acp] methyl ester <=> Enoylpimeloyl-[acp] methyl ester. 3-Hydroxypimeloyl-[acp] methyl ester <=> Enoylpimeloyl-[acp] methyl ester + H2O (R10121, EC 4.2.1.59). Catalysed by 3-hydroxyacyl-[acyl-carrier-protein] dehydratase: fabZ.
Step 9: Enoylpimeloyl-[acp] methyl ester <=> Pimeloyl-[acyl-carrier protein] methyl ester. Reaction R10122. No gene is listed for this step.
Step 10: Pimeloyl-[acyl-carrier protein] methyl ester <=> Pimeloyl-[acyl-carrier protein]. Reaction R09725. No gene is listed for this step.

Pyrimidine deoxyribonucleotide biosynthesis, UDP => dTTP (module M00938, partly present)
Step 1: UDP <=> dUDP. Reaction R02018 (nrdZ), as in step 7 of module M00053.
Step 2: dUDP <=> dUTP. Reaction R02331 (ndk), as in step 8 of module M00053.
Step 3: dUTP <=> dUMP. dUTP + H2O <=> dUMP + Diphosphate (R02100, EC 3.6.1.23). Catalysed by dUTP diphosphatase: dut (ACONDI_00974).
Step 4: dUMP <=> dTMP. 5,10-Methylenetetrahydrofolate + dUMP + NADPH + H+ <=> Tetrahydrofolate + dTMP + NADP+ (R06613, EC 2.1.1.148). Catalysed by thymidylate synthase (FAD): thyX (ACONDI_02997).
Step 5: dTMP <=> dTDP. ATP + dTMP <=> ADP + dTDP (R02094, EC 2.7.4.9). Catalysed by dTMP kinase: tmk (ACONDI_02857).
Step 6: dTDP <=> dTTP. ATP + dTDP <=> ADP + dTTP (R02093, EC 2.7.4.6). Catalysed by nucleoside-diphosphate kinase: ndk.

Methanogenesis, methylamine/dimethylamine/trimethylamine => methane (module M00563, partly present)
Step 1: Methylamine <=> 2-(Methylthio)ethanesulfonate. Reaction R09998. No gene is listed for this step.
Step 2: New starting compound: Dimethylamine <=> 2-(Methylthio)ethanesulfonate. Reaction R09999. No gene is listed for this step.
Step 3: New starting compound: Trimethylamine <=> 2-(Methylthio)ethanesulfonate. Trimethylamine + Coenzyme M <=> 2-(Methylthio)ethanesulfonate + Dimethylamine (R09124, EC 2.1.1.247, 2.1.1.250). Catalysed by trimethylamine corrinoid protein: metH_7 (ACONDI_02394).
Step 4: 2-(Methylthio)ethanesulfonate + Coenzyme B <=> Methane + Coenzyme M 7-mercaptoheptanoylthreonine-phosphate heterodisulfide. Reaction R04541. No gene is listed for this step.
Step 5: Coenzyme M 7-mercaptoheptanoylthreonine-phosphate heterodisulfide <=> Coenzyme B. Coenzyme B + Coenzyme M + 2 Oxidized ferredoxin <=> Coenzyme M 7-mercaptoheptanoylthreonine-phosphate heterodisulfide + 2 Reduced ferredoxin + 2 H+ (R11931, EC 1.8.7.3). Catalysed by heterodisulfide reductase subunit A2: ACONDI_03089; heterodisulfide reductase subunit B2: sdhE (ACONDI_03087); heterodisulfide reductase subunit C2: ACONDI_01671, ACONDI_03088. Alternatively: Coenzyme B + Coenzyme M + 2 Coenzyme F420 + 2 Reduced ferredoxin + 2 H+ <=> Coenzyme M 7-mercaptoheptanoylthreonine-phosphate heterodisulfide + 2 Reduced coenzyme F420 + 2 Oxidized ferredoxin (R11928, EC 1.8.98.4). Catalysed by heterodisulfide reductase subunit A2: ACONDI_03089; heterodisulfide reductase subunit B2: sdhE; heterodisulfide reductase subunit C2: ACONDI_01671, ACONDI_03088. Alternatively: Coenzyme B + Coenzyme M + 2 Reduced ferredoxin + 2 H+ <=> Coenzyme M 7-mercaptoheptanoylthreonine-phosphate heterodisulfide + 2 Oxidized ferredoxin + 2 Hydrogen (R11943, EC 1.8.98.5). Catalysed by heterodisulfide reductase subunit A2: ACONDI_03089; heterodisulfide reductase subunit B2: sdhE; heterodisulfide reductase subunit C2: ACONDI_01671, ACONDI_03088; F420-non-reducing hydrogenase iron-sulfur subunit: ACONDI_03090. Alternatively: Coenzyme B + Coenzyme M + 2 Reduced ferredoxin + 2 CO2 + 2 H+ <=> Coenzyme M 7-mercaptoheptanoylthreonine-phosphate heterodisulfide + 2 Oxidized ferredoxin + 2 Formate (R11944, EC 1.8.98.6). Catalysed by heterodisulfide reductase subunit A2: ACONDI_03089; heterodisulfide reductase subunit B2: sdhE; heterodisulfide reductase subunit C2: ACONDI_01671, ACONDI_03088; F420-non-reducing hydrogenase iron-sulfur subunit: ACONDI_03090.

Leucine degradation, leucine => acetoacetate + acetyl-CoA (module M00036, partly present)
Step 1: L-Leucine <=> 4-Methyl-2-oxopentanoate. L-Leucine + 2-Oxoglutarate <=> 4-Methyl-2-oxopentanoate + L-Glutamate (R01090, EC 2.6.1.42). Catalysed by branched-chain amino acid aminotransferase: ilvE.
Step 2: 4-Methyl-2-oxopentanoate + Enzyme N6-(lipoyl)lysine => [Dihydrolipoyllysine-residue (2-methylpropanoyl)transferase] S-(3-methylbutanoyl)dihydrolipoyllysine. Reaction R07601 then R07602. No gene is listed for this step.
Step 3: [Dihydrolipoyllysine-residue (2-methylpropanoyl)transferase] S-(3-methylbutanoyl)dihydrolipoyllysine <=> 3-Methylbutanoyl-CoA + Enzyme N6-(dihydrolipoyl)lysine. Reaction R04097. No gene is listed for this step.
Step 4: Enzyme N6-(dihydrolipoyl)lysine <=> Enzyme N6-(lipoyl)lysine. Reaction R07618 (lpd_1, lpd_2, ACONDI_02412), as in step 4 of module M00307.
Step 5: From the product of step 3: 3-Methylbutanoyl-CoA <=> 3-Methylcrotonyl-CoA. 3-Methylbutanoyl-CoA + FAD <=> 3-Methylcrotonyl-CoA + FADH2 (R04095, EC 1.3.8.7). Catalysed by acyl-CoA dehydrogenase: carC_1.
Step 6: 3-Methylcrotonyl-CoA <=> 3-Methylglutaconyl-CoA. Reaction R04138. No gene is listed for this step.
Step 7: 3-Methylglutaconyl-CoA <=> (S)-3-Hydroxy-3-methylglutaryl-CoA. Reaction R02085. No gene is listed for this step.
Step 8: (S)-3-Hydroxy-3-methylglutaryl-CoA <=> Acetoacetate. (S)-3-Hydroxy-3-methylglutaryl-CoA <=> Acetyl-CoA + Acetoacetate (R01360, EC 4.1.3.4). Catalysed by hydroxymethylglutaryl-CoA lyase: yngG (ACONDI_02291).

Adenine ribonucleotide degradation, AMP => Urate (module M00958, partly present)
Step 1: AMP <=> IMP. Reaction R00181. No gene is listed for this step.
Step 2: IMP <=> Inosine. IMP + H2O <=> Inosine + Orthophosphate (R01126, EC 3.1.3.5). Catalysed by 5'/3'-nucleotidase: surE (ACONDI_01134).
Step 3: From the substrate of step 1: AMP <=> Adenosine. AMP + H2O <=> Adenosine + Orthophosphate (R00183, EC 3.1.3.5). Catalysed by 5'/3'-nucleotidase: surE.
Step 4: Adenosine <=> Inosine. Adenosine + H2O <=> Inosine + Ammonia (R01560, EC 3.5.4.4). Catalysed by purine-nucleoside/S-methyl-5'-thioadenosine phosphorylase / adenosine deaminase: yfiH (ACONDI_00821).
Step 5: Inosine <=> Hypoxanthine. Inosine + Orthophosphate <=> Hypoxanthine + alpha-D-Ribose 1-phosphate (R01863, EC 2.4.2.1). Catalysed by purine-nucleoside phosphorylase: punA (ACONDI_01494); purine-nucleoside/S-methyl-5'-thioadenosine phosphorylase / adenosine deaminase: yfiH.
Step 6: Hypoxanthine <=> Xanthine. Reaction R01768 or R01769. No gene is listed for this step.
Step 7: Xanthine <=> Urate. Reaction R02103 or R02107. No gene is listed for this step.

Phenylalanine biosynthesis, chorismate => phenylpyruvate => phenylalanine (module M00024, partly present)
Step 1: Chorismate <=> Prephenate (R01715, EC 5.4.99.5). Catalysed by chorismate mutase: aroH (ACONDI_01465); chorismate mutase: ACONDI_02491; chorismate mutase / prephenate dehydratase: pheA (ACONDI_02445).
Step 2: Prephenate <=> Phenylpyruvate. Prephenate <=> Phenylpyruvate + H2O + CO2 (R01373, EC 4.2.1.51). Catalysed by chorismate mutase / prephenate dehydratase: pheA.
Step 3: Phenylpyruvate <=> L-Phenylalanine. L-Phenylalanine + 2-Oxoglutarate <=> Phenylpyruvate + L-Glutamate (R00694, EC 2.6.1.1, 2.6.1.9). Catalysed by aspartate aminotransferase: ACONDI_00337; histidinol-phosphate aminotransferase: hisC_1, hisC_2.

Tyrosine biosynthesis, chorismate => HPP => tyrosine (module M00025, partly present)
Step 1: Chorismate <=> Prephenate. Reaction R01715 (aroH, ACONDI_02491, pheA), as in step 1 of module M00024.
Step 2: Prephenate <=> 3-(4-Hydroxyphenyl)pyruvate. Prephenate + NAD+ <=> 3-(4-Hydroxyphenyl)pyruvate + CO2 + NADH + H+ (R01728, EC 1.3.1.12). Catalysed by prephenate dehydrogenase: tyrA (ACONDI_00776).
Step 3: 3-(4-Hydroxyphenyl)pyruvate <=> L-Tyrosine. L-Tyrosine + 2-Oxoglutarate <=> 3-(4-Hydroxyphenyl)pyruvate + L-Glutamate (R00734, EC 2.6.1.1, 2.6.1.9). Catalysed by aspartate aminotransferase: ACONDI_00337; histidinol-phosphate aminotransferase: hisC_1, hisC_2.

Methionine degradation (module M00035, partly present)
Step 1: L-Methionine <=> S-Adenosyl-L-methionine. Orthophosphate + Diphosphate + S-Adenosyl-L-methionine <=> ATP + L-Methionine + H2O (R00177, EC 2.5.1.6). Catalysed by S-adenosylmethionine synthetase: metK_1 (ACONDI_00158), metK_2 (ACONDI_02659).
Step 2: S-Adenosyl-L-methionine <=> S-Adenosyl-L-homocysteine. S-Adenosyl-L-methionine + DNA cytosine <=> S-Adenosyl-L-homocysteine + 5-Methylcytosine in DNA (R04858, EC 2.1.1.37). Catalysed by DNA (cytosine-5)-methyltransferase 1: haeIIIM (ACONDI_00664).
Step 3: S-Adenosyl-L-homocysteine <=> L-Homocysteine. S-Adenosyl-L-homocysteine + H2O <=> Adenosine + L-Homocysteine (R00192, EC 3.13.2.1). Catalysed by adenosylhomocysteinase: ahcY (ACONDI_00159).
Step 4: L-Serine + L-Homocysteine <=> L-Cystathionine. Reaction R01290. No gene is listed for this step.

Isoleucine biosynthesis, pyruvate => 2-oxobutanoate (module M00535, partly present)
Step 1: Pyruvate <=> (R)-2-Methylmalate. Reaction R07399. No gene is listed for this step.
Step 2: (R)-2-Methylmalate <=> 2-Methylmaleate. (R)-2-Methylmalate <=> 2-Methylmaleate + H2O (R03896, EC 4.2.1.35). Catalysed by 3-isopropylmalate/(R)-2-methylmalate dehydratase large subunit: hacA, dmdA; 3-isopropylmalate/(R)-2-methylmalate dehydratase small subunit: dmdB_1, dmdB_2.
Step 3: 2-Methylmaleate <=> D-erythro-3-Methylmalate. 2-Methylmaleate + H2O <=> D-erythro-3-Methylmalate (R03898, EC 4.2.1.35). Catalysed by 3-isopropylmalate/(R)-2-methylmalate dehydratase large subunit: hacA, dmdA; 3-isopropylmalate/(R)-2-methylmalate dehydratase small subunit: dmdB_1, dmdB_2.
Step 4: D-erythro-3-Methylmalate <=> 2-Oxobutanoate. 2-Oxobutanoate + CO2 + NADH + H+ <=> D-erythro-3-Methylmalate + NAD+ (R00994, EC 1.1.1.85). Catalysed by 3-isopropylmalate dehydrogenase: leuB.

Fatty acid biosynthesis, initiation (module M00082, partly present)
Step 1: Acetyl-CoA <=> Malonyl-CoA. Reaction R00742. No gene is listed for this step.
Step 2: Malonyl-CoA <=> Malonyl-[acyl-carrier protein]. Malonyl-CoA + Acyl-carrier protein <=> CoA + Malonyl-[acyl-carrier protein] (R01626, EC 2.3.1.39). Catalysed by [acyl-carrier-protein] S-malonyltransferase: fabD (ACONDI_00877).
Step 3: From the substrate of step 1: Acetyl-CoA <=> Acetyl-[acyl-carrier protein]. Reaction R01624. No gene is listed for this step.
Step 4: Acetyl-[acyl-carrier protein] + Malonyl-[acyl-carrier protein] <=> Acetoacetyl-[acp]. Reaction R04355 (fabF), as in step 1 of module M00083.
  Alternative to steps 3-4: Acetyl-CoA + Malonyl-[acyl-carrier protein] <=> Acetoacetyl-[acp]. Acetyl-CoA + Malonyl-[acyl-carrier protein] <=> Acetoacetyl-[acp] + CoA + CO2 (R10707, EC 2.3.1.180). Catalysed by 3-oxoacyl-[acyl-carrier-protein] synthase III: fabH_1 (ACONDI_00875), fabH_2 (ACONDI_01017).

Thiamine salvage pathway, HMP/HET => TMP (module M00899, partly present)
Step 1: 5-(2-Hydroxyethyl)-4-methylthiazole <=> 4-Methyl-5-(2-phosphooxyethyl)thiazole. Reaction R04448. No gene is listed for this step.
Step 2: New starting compound: 4-Amino-5-hydroxymethyl-2-methylpyrimidine <=> 4-Amino-2-methyl-5-(phosphooxymethyl)pyrimidine. ATP + 4-Amino-5-hydroxymethyl-2-methylpyrimidine <=> ADP + 4-Amino-2-methyl-5-(phosphooxymethyl)pyrimidine (R03471, EC 2.7.1.49). Catalysed by hydroxymethylpyrimidine/phosphomethylpyrimidine kinase: thiD.
Step 3: 4-Amino-2-methyl-5-(phosphooxymethyl)pyrimidine <=> 4-Amino-5-hydroxymethyl-2-methylpyrimidine diphosphate. Reaction R04509 (thiD), as in step 7 of module M00127.
Step 4: 4-Amino-5-hydroxymethyl-2-methylpyrimidine diphosphate + 4-Methyl-5-(2-phosphooxyethyl)thiazole <=> Thiamin monophosphate. 4-Amino-5-hydroxymethyl-2-methylpyrimidine diphosphate + 4-Methyl-5-(2-phosphooxyethyl)thiazole <=> Diphosphate + Thiamin monophosphate (R03223, EC 2.5.1.3). Catalysed by thiamine-phosphate pyrophosphorylase: thiE.

Propanoyl-CoA metabolism, propanoyl-CoA => succinyl-CoA (module M00741, partly present)
Step 1: Propanoyl-CoA <=> (S)-Methylmalonyl-CoA. Reaction R01859. No gene is listed for this step.
Step 2: (S)-Methylmalonyl-CoA <=> (R)-Methylmalonyl-CoA. (R)-Methylmalonyl-CoA <=> (S)-Methylmalonyl-CoA (R02765, EC 5.1.99.1). Catalysed by methylmalonyl-CoA/ethylmalonyl-CoA epimerase: gloA (ACONDI_01045).
Step 3: (R)-Methylmalonyl-CoA <=> Succinyl-CoA (R00833, EC 5.4.99.2). Catalysed by methylmalonyl-CoA mutase, N-terminal domain: scpA_1 (ACONDI_01043), mutB (ACONDI_01892), scpA_5 (ACONDI_02210); methylmalonyl-CoA mutase, C-terminal domain: scpA_2 (ACONDI_01044), scpA_4 (ACONDI_02209).

Assimilatory nitrate reduction, nitrate => ammonia (module M00531, partly present)
Step 1: Nitrate <=> Nitrite. Nitrite + Acceptor + H2O <=> Nitrate + Reduced acceptor (R00798, EC 1.7.99.-). Catalysed by nitrate reductase (cytochrome): napA_1 (ACONDI_01341).
Step 2: Nitrite <=> Ammonia. Ammonia + 2 H2O + 6 Oxidized ferredoxin <=> Nitrite + 6 Reduced ferredoxin + 6 H+ (R00790, EC 1.7.7.1). Catalysed by ferredoxin-nitrite reductase: sir (ACONDI_00218).

Phosphatidylethanolamine (PE) biosynthesis, PA => PS => PE (module M00093, partly present)
Step 1: Phosphatidate <=> CDP-diacylglycerol. CTP + Phosphatidate <=> Diphosphate + CDP-diacylglycerol (R01799, EC 2.7.7.41). Catalysed by phosphatidate cytidylyltransferase: cdsA (ACONDI_00954).
Step 2: CDP-diacylglycerol <=> Phosphatidylserine. CDP-diacylglycerol + L-Serine <=> CMP + Phosphatidylserine (R01800, EC 2.7.8.8). Catalysed by CDP-diacylglycerol---serine O-phosphatidyltransferase: pcsA (ACONDI_00302), pcs (ACONDI_01834).
Step 3: Phosphatidylserine <=> Phosphatidylethanolamine. Reaction R02055. No gene is listed for this step.

Guanine ribonucleotide degradation, GMP => Urate (module M00959, partly present)
Step 1: GMP <=> Guanosine. GMP + H2O <=> Guanosine + Orthophosphate (R01227, EC 3.1.3.5). Catalysed by 5'/3'-nucleotidase: surE.
Step 2: Guanosine <=> Guanine. Guanosine + Orthophosphate <=> Guanine + alpha-D-Ribose 1-phosphate (R02147, EC 2.4.2.1). Catalysed by purine-nucleoside phosphorylase: punA; purine-nucleoside/S-methyl-5'-thioadenosine phosphorylase / adenosine deaminase: yfiH.
Step 3: Guanine <=> Xanthine. Reaction R01676. No gene is listed for this step.
Step 4: Xanthine <=> Urate. Reaction R02103 or R02107. No gene is listed for this step.

Further reactions
  2-Hydroxymuconate <=> gamma-Oxalocrotonate (R03966, EC 5.3.2.6). Catalysed by 4-oxalocrotonate tautomerase: ACONDI_00148.
  2-Hydroxy-5-methyl-cis,cis-muconate <=> 2-Oxo-5-methyl-cis-muconate (R05389, EC 5.3.2.6). Catalysed by 4-oxalocrotonate tautomerase: ACONDI_00148.
  3-Oxo-OPC8-CoA <=> OPC6-CoA. OPC6-CoA + Acetyl-CoA <=> CoA + 3-Oxo-OPC8-CoA (R07891, EC 2.3.1.16). Catalysed by acetyl-CoA acyltransferase: fadA.
  3-Oxo-OPC6-CoA <=> OPC4-CoA. OPC4-CoA + Acetyl-CoA <=> CoA + 3-Oxo-OPC6-CoA (R07895, EC 2.3.1.16). Catalysed by acetyl-CoA acyltransferase: fadA.
  3-Oxo-OPC4-CoA <=> (+)-7-Isojasmonic acid CoA. (+)-7-Isojasmonic acid CoA + Acetyl-CoA <=> CoA + 3-Oxo-OPC4-CoA (R07899, EC 2.3.1.16). Catalysed by acetyl-CoA acyltransferase: fadA.
  Acetoacetyl-CoA <=> (R)-3-Hydroxybutanoyl-CoA. (R)-3-Hydroxybutanoyl-CoA + NADP+ <=> Acetoacetyl-CoA + NADPH + H+ (R01977, EC 1.1.1.36). Catalysed by acetoacetyl-CoA reductase: fabG_1 (ACONDI_00102), fabG_3 (ACONDI_01251), fabG_5 (ACONDI_01719).
  (R)-3-Hydroxybutanoyl-CoA <=> Crotonoyl-CoA. (R)-3-Hydroxybutanoyl-CoA <=> Crotonoyl-CoA + H2O (R03027, EC 4.2.1.55). Catalysed by 3-hydroxybutyryl-CoA dehydratase: phaJ_1 (ACONDI_00105).
  (2S)-Ethylmalonyl-CoA <=> (2R)-Ethylmalonyl-CoA (R09979, EC 5.1.99.1). Catalysed by methylmalonyl-CoA/ethylmalonyl-CoA epimerase: gloA.
  L-Glutamate <=> L-threo-3-Methylaspartate. L-threo-3-Methylaspartate <=> L-Glutamate (R00262, EC 5.4.99.1). Catalysed by methylaspartate mutase epsilon subunit: glmE (ACONDI_00354).
  5'-Methylthioadenosine <=> S-Methyl-5-thio-D-ribose 1-phosphate. 5'-Methylthioadenosine + Orthophosphate <=> Adenine + S-Methyl-5-thio-D-ribose 1-phosphate (R01402, EC 2.4.2.28). Catalysed by purine-nucleoside/S-methyl-5'-thioadenosine phosphorylase / adenosine deaminase: yfiH.
